Enterobacter-Hormaechei (paromita98/RECONSTRUCTION-OF-GENOME-SCALE-METABOLIC-MODEL): cis-genanyl-CoA degradation
Organism: Enterobacter hormaechei
4 reactions and 1 gene.

reaction | equation | compartment | EC | gene rule | PMID
3-hydroxy-3-(4-methylpent-3-en-1-yl)glutaryl-CoA acetate-lyase (7-methyl-3-oxooct-6-enoyl-CoA-forming) | 3-Hydroxy-3-(4-methylpent-3-en-1-yl)glutaryl-CoA <=> Acetate + 7-Methyl-3-oxo-6-octenoyl-CoA | cytosol | 4.1.3.4 | - | -
Acetate:CoA ligase (AMP-forming) | ATP + CoA + Acetate => PPi + H+ + AMP + Acetyl-CoA | cytosol | 6.2.1.1 | NZ_CP035385_1_349551_347596 | -
ATP:acetate adenylyltransferase | ATP + Acetate => PPi + Acetyl adenylate | cytosol | 6.2.1.1 | NZ_CP035385_1_349551_347596 | -
acetyl adenylate:CoA acetyltransferase | CoA + Acetyl adenylate => H+ + AMP + Acetyl-CoA | cytosol | 6.2.1.1 | NZ_CP035385_1_349551_347596 | -